One subsystem of Path2Models BMID000000141870, a genome-scale metabolic model of Bacillus cellulosilyticus (strain ATCC 21833 / DSM 2522 / FERM P-1141 / JCM 9156 / N-4): 2 reactions and 2 genes.
The model assigns no subsystems; reactions are grouped by the KEGG pathway of their KEGG reaction, so a group may be only a fragment of its pathway. Arrows are two-way because the pipeline did not curate directions.

- glycocholate + H2O ⇌ glycine + cholate in the intracellular. Glycocholate amidohydrolase (EC 3.5.1.24), encoded by Bcell_1106 or MetaCyc_GHTT_1170_MONOMER. KEGG R05835.
- H2O + Taurocholate ⇌ taurine + cholate in the intracellular. Taurocholate amidohydrolase (EC 3.5.1.24), encoded by Bcell_1106. KEGG R02797.

Genes: Bcell_1106, MetaCyc_GHTT_1170_MONOMER

Subsystem: Primary bile acid biosynthesis